Vitamin B2 metabolism in Bacillus cereus B4264
Subsystem of AGORA2 Bacillus cereus B4264, a genome-scale metabolic model of Bacillus cereus B4264, version 2.01. It holds 13 reactions and 21 genes.

1. 3,4-Dihydroxy-2-butanone-4-phosphate synthase (DB4PS), EC 4.1.99.12
   D-ribulose 5-phosphate(2-) => 3,4-dihydroxy-2-butanone 4-phosphate + Formate + proton  (cytosol)
   Genes: 405532.5.4075_6.peg

2. riboflavin synthase (RBFSa), EC 2.5.1.9
   4-(1-D-Ribitylamino)-5-aminouracil + 3,4-dihydroxy-2-butanone 4-phosphate => 6,7-Dimethyl-8-(1-D-ribityl)lumazine + 2 Water + hydrogenphosphate  (cytosol)
   Genes: 405532.5.4076_8.peg

3. riboflavin synthase (RBFSb), EC 2.5.1.9
   2 6,7-Dimethyl-8-(1-D-ribityl)lumazine => 4-(1-D-Ribitylamino)-5-aminouracil + Riboflavin  (cytosol)
   Genes: 405532.5.4074_10.peg

4. Riboflavin Kinase (RBFK), EC 2.7.1.26
   ATP + Riboflavin => ADP + FMN + proton  (cytosol)
   Genes: 405532.5.3764_19_17.peg

5. FMN Adenylyltransferase (FMNAT), EC 2.7.7.2
   ATP + FMN + proton => Flavin adenine dinucleotide oxidized + Diphosphate  (cytosol)
   Genes: 405532.5.3764_19_17.peg

6. diaminohydroxyphosphoribosylaminopryrimidine deaminase (25drapp) (DHPPDA2), EC 3.5.4.26
   2,5-Diamino-6-(ribosylamino)-4-(3H)-pyrimidinone 5-phosphate + Water + proton => 5-Amino-6-(5-phosphoribosylamino)uracil + Ammonium  (cytosol)
   Genes: 405532.5."3259_2_5.peg or 405532.5.4073_2_5".peg

7. 5-amino-6-(5-phosphoribosylamino)uracil reductase (APRAUR), EC 1.1.1.193
   5-Amino-6-(5-phosphoribosylamino)uracil + proton + Nicotinamide adenine dinucleotide phosphate - reduced => 5-Amino-6-(5-phosphoribitylamino)uracil + Nicotinamide adenine dinucleotide phosphate  (cytosol)
   Genes: 405532.5."3259_2_5.peg or 405532.5.4073_2_5".peg

8. pyrimidine phosphatase (PMDPHT), EC 3.1.3.-
   5-Amino-6-(5-phosphoribitylamino)uracil + Water => 4-(1-D-Ribitylamino)-5-aminouracil + hydrogenphosphate  (cytosol)
   Genes: 405532.5.1109.peg

9. Ferroxidase (FERO), EC 1.16.3.1
   4 Fe2+ + 4 proton + O2 => 4 Fe3+ + 2 Water  (cytosol)
   Genes: BCB4264_RS25620 or BCB4264_RS09925

10. GTP cyclohydrolase II (GTPCII), EC 3.5.4.25
   GTP + 3 Water => 2,5-Diamino-6-hydroxy-4-(5-phosphoribosylamino)-pyrimidine + Formate + 2 proton + Diphosphate  (cytosol)
   Genes: 405532.5."3260.peg or 405532.5.4075_6".peg

11. diaminohydroxyphosphoribosylaminopyrimidine deaminase (DHPPDA), EC 3.5.4.26
   2,5-Diamino-6-hydroxy-4-(5-phosphoribosylamino)-pyrimidine + Water + proton => 5-Amino-6-(5-phosphoribosylamino)uracil + Ammonium  (cytosol)
   Genes: (BCB4264_RS16745 or BCB4264_RS20760) and (BCB4264_RS20760 or BCB4264_RS16745)

12. GTP diphosphokinase (GTPDPK), EC 2.7.6.5
   ATP + GTP => AMP + Guanosine 3-diphosphate 5-triphosphate + proton  (cytosol)
   Genes: BCB4264_RS22290 or (BCB4264_RS21980 or WP_001262795.1 or WP_000456220.1 or WP_001081482.1 or BCB4264_RS06220)

13. 5-Nucleotidase (dTMP) (NTD5_a), EC 3.1.3.35, 3.1.3.5, 3.1.3.89
   Water + NMN => hydrogenphosphate + N-Ribosylnicotinamide  (cytosol)
   Genes: BCB4264_RS15500 or BCB4264_RS20715